Valine, leucine, and isoleucine metabolism in Streptococcus pneumoniae 5787 06
Subsystem of AGORA2 Streptococcus pneumoniae 5787 06, a genome-scale metabolic model of Streptococcus pneumoniae 5787 06, version 2.01. It holds 22 reactions and 12 genes.

1. dihydroxy-acid dehydratase (2,3-dihydroxy-3-methylbutanoate) (DHAD1), EC 4.2.1.9
   (R)-2,3-Dihydroxy-3-methylbutanoate -> 3-methyl-2-oxobutanoate + H2O  (cytosol)
   Genes: 760866.3.2044.peg

2. 3-methyl-2-oxobutanoate synthase (3MOBS), EC 2.3.3.13, 4.1.3.12
   3-Carboxy-3-hydroxy-4-methylpentanoate + CoA + H+ <-> 3-methyl-2-oxobutanoate + Acetyl-CoA + H2O  (cytosol)
   Genes: 760866.3.1205.peg or 760866.3.1206.peg

3. Valine Transaminase (VALTA), EC 2.6.1.42, 2.6.1.6
   2-Oxoglutarate + L-valine <-> 3-methyl-2-oxobutanoate + L-glutamate  (cytosol)
   Genes: 760866.3.745_18.peg

4. Isoleucine Transaminase (ILETA), EC 2.6.1.42
   2-Oxoglutarate + L-isoleucine <-> 3-methyl-2-oxopentanoate + L-glutamate  (cytosol)
   Genes: 760866.3.745_18.peg

5. 2-oxoisovalerate dehydrogenase (acylating; 3-methyl-2-oxopentanoate) (OIVD3), EC 1.2.1.25
   3-methyl-2-oxopentanoate + CoA + NAD+ -> 2-methylbutanoyl-CoA(4-) + CO2 + NADH  (cytosol)

6. Leucine Transaminase (LEUTA), EC 2.6.1.42, 2.6.1.6, 2.6.1.67
   2-Oxoglutarate + L-leucine <-> 4-methyl-2-oxopentanoate + L-glutamate  (cytosol)
   Genes: 760866.3.745_18.peg

7. 2-oxoisovalerate dehydrogenase (acylating; 4-methyl-2-oxopentaoate) (OIVD1r), EC 1.2.1.25
   4-methyl-2-oxopentanoate + CoA + NAD+ <-> CO2 + Isovaleryl-CoA + NADH  (cytosol)

8. (2R,3S)-3-methylmalate:NAD+ oxidoreductase (IPMD2)
   D-erythro-3-Methylmalate + NAD+ -> 2-Oxobutanoate + CO2 + NADH  (cytosol)
   Genes: 760866.3.1204.peg

9. (S)-2-Aceto-2-hydroxybutanoate pyruvate-lyase (carboxylating) (ACHBPL), EC 2.2.1.6
   2-Oxobutanoate + Hydroxy ethyl Thiamin diphosphate <-> (S)-2-Aceto-2-hydroxybutanoate + Thiamine diphosphate  (cytosol)
   Genes: 760866.3.435_6.peg or 760866.3.436_7.peg

10. (S)-2-Aceto-2-hydroxybutanoate isomerase (2AHBUTI), EC 1.1.1.86, 5.4.99.3
   (S)-2-Aceto-2-hydroxybutanoate <-> (R)-3-Hydroxy-3-methyl-2-oxopentanoate  (cytosol)
   Genes: SPAR125_RS05385

11. (R)-2,3-Dihydroxy-3-methylpentanoate:NADP+ oxidoreductase (23DHMPO), EC 1.1.1.86
   (R)-2,3-Dihydroxy-3-methylpentanoate + NADP+ <-> (R)-3-Hydroxy-3-methyl-2-oxopentanoate + H+ + NADPH  (cytosol)
   Genes: SPAR125_RS05385

12. ketol-acid reductoisomerase (2-Acetolactate) (KARA2), EC 1.1.1.86
   (S)-2-Aceto-2-hydroxybutanoate + H+ + NADPH <-> (R)-2,3-Dihydroxy-3-methylpentanoate + NADP+  (cytosol)
   Genes: 760866.3.437.peg

13. Dihydroxy-acid dehydratase (2,3-dihydroxy-3-methylpentanoate) (DHAD2), EC 4.2.1.9
   (R)-2,3-Dihydroxy-3-methylpentanoate -> 3-methyl-2-oxopentanoate + H2O  (cytosol)
   Genes: 760866.3.2044.peg

14. pyruvatethiamin diphosphate acetaldehydetransferase (ACLS_a), EC 2.2.1.6
   H+ + Pyruvate + Thiamine diphosphate -> CO2 + Hydroxy ethyl Thiamin diphosphate  (cytosol)
   Genes: SPAR125_RS05375 and SPAR125_RS05380

15. 2-Acetolactate pyruvate-lyase (carboxylating) (ACLS_b), EC 2.2.1.6
   (S)-2-Acetolactate + Thiamine diphosphate <-> Hydroxy ethyl Thiamin diphosphate + Pyruvate  (cytosol)
   Genes: 760866.3.435_6.peg or 760866.3.436_7.peg

16. 3-isopropylmalate dehydrogenase (EC 1.1.1.85) (IPMDr)
   3-Carboxy-2-hydroxy-4-methylpentanoate + NAD+ <-> 3-Carboxy-4-methyl-2-oxopentanoate + H+ + NADH  (cytosol)
   Genes: 760866.3.1204.peg

17. 2-Oxo-4-methyl-3-carboxypentanoate decarboxylation (OMCDC), EC 1.1.1.85
   3-Carboxy-4-methyl-2-oxopentanoate + H+ -> 4-methyl-2-oxopentanoate + CO2  (cytosol)

18. 3-isopropylmalate dehydratase (IPPMIa), EC 4.2.1.33
   3-Carboxy-2-hydroxy-4-methylpentanoate <-> 2-Isopropylmaleate + H2O  (cytosol)
   Genes: 760866.3.1202_16.peg

19. 2-isopropylmalate hydratase (IPPMIb), EC 4.2.1.33
   2-Isopropylmaleate + H2O <-> 3-Carboxy-3-hydroxy-4-methylpentanoate  (cytosol)
   Genes: 760866.3.1202_16.peg

20. ketol-acid reductoisomerase (2,3-dihydroxy-3-methylbutanoate) (KARA1), EC 1.1.1.86
   (R)-2,3-Dihydroxy-3-methylbutanoate + NADP+ <-> (S)-2-Acetolactate + H+ + NADPH  (cytosol)
   Genes: 760866.3.437.peg

21. (S)-2-Acetolactate isomerase (ALACI), EC 5.4.99.3, 1.1.1.86
   (S)-2-Acetolactate <-> 2-Oxo-3-hydroxyisovalerate  (cytosol)
   Genes: 760866.3.437.peg

22. ketol-acid reductoisomerase (2,3-dihydroxy-3-methylbutanoate) (KARA3), EC 1.1.1.86
   (R)-2,3-Dihydroxy-3-methylbutanoate + NADP+ <-> 2-Oxo-3-hydroxyisovalerate + H+ + NADPH  (cytosol)
   Genes: 760866.3.437.peg

Genes: SPAR125_RS05385, 760866.3.1205.peg, 760866.3.1206.peg, 760866.3.435_6.peg, 760866.3.436_7.peg, SPAR125_RS05375, SPAR125_RS05380, 760866.3.437.peg, 760866.3.2044.peg, 760866.3.745_18.peg, 760866.3.1204.peg, 760866.3.1202_16.peg